A KEGG organism pathway
Organism: Poriferisphaera corsica (Prokaryotes > Bacteria > Planctomycetota > Poriferisphaera)
The steps and any description are KEGG's general ones. This genome's genes are matched to them by orthology.

Reaction sequence 1
1) Pyruvate => (S)-2-Acetolactate. (S)-2-Acetolactate + CO2 <=> 2 Pyruvate (R00226, EC 2.2.1.6). Catalysed by acetolactate synthase I/II/III large subunit: ilvB (KS4_06290); acetolactate synthase I/III small subunit: ilvH (KS4_24530).
2) (S)-2-Acetolactate <=> 3-Hydroxy-3-methyl-2-oxobutanoic acid (R05071, EC 1.1.1.86). Catalysed by ketol-acid reductoisomerase: ilvC (KS4_22150).
3) 3-Hydroxy-3-methyl-2-oxobutanoic acid => (R)-2,3-Dihydroxy-3-methylbutanoate. (R)-2,3-Dihydroxy-3-methylbutanoate + NADP+ <=> 3-Hydroxy-3-methyl-2-oxobutanoic acid + NADPH + H+ (R04440, EC 1.1.1.86). Catalysed by ketol-acid reductoisomerase: ilvC.
  Alternative to steps 2-3: (S)-2-Acetolactate => (R)-2,3-Dihydroxy-3-methylbutanoate. (R)-2,3-Dihydroxy-3-methylbutanoate + NADP+ <=> (S)-2-Acetolactate + NADPH + H+ (R04439, EC 1.1.1.86). Catalysed by ketol-acid reductoisomerase: ilvC.
4) (R)-2,3-Dihydroxy-3-methylbutanoate => 3-Methyl-2-oxobutanoic acid. (R)-2,3-Dihydroxy-3-methylbutanoate <=> 3-Methyl-2-oxobutanoic acid + H2O (R04441, EC 4.2.1.9). Catalysed by dihydroxy-acid dehydratase: ilvD (KS4_20580).
5) 3-Methyl-2-oxobutanoic acid <=> L-Valine. L-Valine + 2-Oxoglutarate <=> 3-Methyl-2-oxobutanoic acid + L-Glutamate (R01214, EC 2.6.1.42). Catalysed by branched-chain amino acid aminotransferase: ilvE_1 (KS4_21070), ilvE_2 (KS4_30430).
6) New starting compound: 2-Oxobutanoate => (S)-2-Aceto-2-hydroxybutanoate. Pyruvate + 2-Oxobutanoate <=> (S)-2-Aceto-2-hydroxybutanoate + CO2 (R08648, EC 2.2.1.6). Catalysed by acetolactate synthase I/II/III large subunit: ilvB; acetolactate synthase I/III small subunit: ilvH.
7) (S)-2-Aceto-2-hydroxybutanoate <=> (R)-3-Hydroxy-3-methyl-2-oxopentanoate (R05069, EC 1.1.1.86). Catalysed by ketol-acid reductoisomerase: ilvC.
8) (R)-3-Hydroxy-3-methyl-2-oxopentanoate => (R)-2,3-Dihydroxy-3-methylpentanoate. (R)-2,3-Dihydroxy-3-methylpentanoate + NADP+ <=> (R)-3-Hydroxy-3-methyl-2-oxopentanoate + NADPH + H+ (R05068, EC 1.1.1.86). Catalysed by ketol-acid reductoisomerase: ilvC.
9) (R)-2,3-Dihydroxy-3-methylpentanoate => (S)-3-Methyl-2-oxopentanoic acid. (R)-2,3-Dihydroxy-3-methylpentanoate <=> (S)-3-Methyl-2-oxopentanoic acid + H2O (R05070, EC 4.2.1.9). Catalysed by dihydroxy-acid dehydratase: ilvD.
10) (S)-3-Methyl-2-oxopentanoic acid <=> L-Isoleucine. L-Isoleucine + 2-Oxoglutarate <=> (S)-3-Methyl-2-oxopentanoic acid + L-Glutamate (R02199, EC 2.6.1.42). Catalysed by branched-chain amino acid aminotransferase: ilvE_1, ilvE_2.

Reaction sequence 2
1) Oxaloacetate + Acetyl-CoA => Citrate. Citrate + CoA <=> Acetyl-CoA + H2O + Oxaloacetate (R00351, EC 2.3.3.1). Catalysed by citrate synthase: gltA2 (KS4_08770).
2) Citrate => Isocitrate. Citrate <=> cis-Aconitate + H2O (R01325, EC 4.2.1.3). Catalysed by aconitate hydratase A / 2-methylisocitrate dehydratase: acn (KS4_27080). Then: Isocitrate <=> cis-Aconitate + H2O (R01900, EC 4.2.1.3). Catalysed by aconitate hydratase A / 2-methylisocitrate dehydratase: acn. Alternatively: Citrate <=> Isocitrate (R01324, EC 4.2.1.3). Catalysed by aconitate hydratase A / 2-methylisocitrate dehydratase: acn.
3) Isocitrate => 2-Oxoglutarate. Isocitrate + NADP+ <=> Oxalosuccinate + NADPH + H+ (R01899, EC 1.1.1.42). Catalysed by isocitrate dehydrogenase: icd (KS4_25610). Then: Oxalosuccinate <=> 2-Oxoglutarate + CO2 (R00268, EC 1.1.1.42). Catalysed by isocitrate dehydrogenase: icd. Alternatively: Isocitrate + NADP+ <=> 2-Oxoglutarate + CO2 + NADPH + H+ (R00267, EC 1.1.1.42). Catalysed by isocitrate dehydrogenase: icd. Alternatively: Isocitrate + NAD+ <=> 2-Oxoglutarate + CO2 + NADH + H+ (R00709, EC 1.1.1.41). Catalysed by isocitrate dehydrogenase (NAD+): hicd (KS4_22760).

Reaction sequence 3
1) 3-Methyl-2-oxobutanoic acid + Acetyl-CoA => alpha-Isopropylmalate. alpha-Isopropylmalate + CoA <=> Acetyl-CoA + 3-Methyl-2-oxobutanoic acid + H2O (R01213, EC 2.3.3.13). Catalysed by 2-isopropylmalate synthase: leuA_1 (KS4_17050), leuA_2 (KS4_25560).
2) alpha-Isopropylmalate => (2R,3S)-3-Isopropylmalate. alpha-Isopropylmalate <=> 2-Isopropylmaleate + H2O (R03968, EC 4.2.1.33). Catalysed by 3-isopropylmalate/(R)-2-methylmalate dehydratase large subunit: dmdA (KS4_33940); 3-isopropylmalate/(R)-2-methylmalate dehydratase small subunit: dmdB (KS4_09560). Then: (2R,3S)-3-Isopropylmalate <=> 2-Isopropylmaleate + H2O (R04001, EC 4.2.1.33). Catalysed by 3-isopropylmalate/(R)-2-methylmalate dehydratase large subunit: dmdA; 3-isopropylmalate/(R)-2-methylmalate dehydratase small subunit: dmdB.
3) (2R,3S)-3-Isopropylmalate => 4-Methyl-2-oxopentanoate. (2R,3S)-3-Isopropylmalate + NAD+ <=> (2S)-2-Isopropyl-3-oxosuccinate + NADH + H+ (R04426, EC 1.1.1.85). Catalysed by 3-isopropylmalate dehydrogenase: leuB (KS4_36750). Then: 4-Methyl-2-oxopentanoate + CO2 <=> (2S)-2-Isopropyl-3-oxosuccinate (R01652). Non-enzymatic.

Reaction sequence 4
1) Pyruvate + Thiamin diphosphate => 2-(alpha-Hydroxyethyl)thiamine diphosphate. Pyruvate + Thiamin diphosphate <=> 2-(alpha-Hydroxyethyl)thiamine diphosphate + CO2 (R00014, EC 1.2.4.1, 2.2.1.6). Catalysed by pyruvate dehydrogenase E1 component subunit alpha: acoA (KS4_01980); pyruvate dehydrogenase E1 component subunit beta: bfmBAB (KS4_01970); acetolactate synthase I/II/III large subunit: ilvB; acetolactate synthase I/III small subunit: ilvH.
2) 2-(alpha-Hydroxyethyl)thiamine diphosphate + Enzyme N6-(lipoyl)lysine <=> [Dihydrolipoyllysine-residue acetyltransferase] S-acetyldihydrolipoyllysine + Thiamin diphosphate (R03270, EC 1.2.4.1). Catalysed by pyruvate dehydrogenase E1 component subunit alpha: acoA; pyruvate dehydrogenase E1 component subunit beta: bfmBAB.
3) [Dihydrolipoyllysine-residue acetyltransferase] S-acetyldihydrolipoyllysine => Acetyl-CoA + Enzyme N6-(dihydrolipoyl)lysine. Acetyl-CoA + Enzyme N6-(dihydrolipoyl)lysine <=> CoA + [Dihydrolipoyllysine-residue acetyltransferase] S-acetyldihydrolipoyllysine (R02569, EC 2.3.1.12). Catalysed by pyruvate dehydrogenase E2 component (dihydrolipoyllysine-residue acetyltransferase): pdhC (KS4_01470).
  Alternative to steps 1-3: Pyruvate => Acetyl-CoA. Pyruvate + CoA + NAD+ <=> Acetyl-CoA + CO2 + NADH + H+ (R00209, EC 1.2.1.104). Catalysed by pyruvate dehydrogenase E1 component subunit alpha: acoA; pyruvate dehydrogenase E1 component subunit beta: bfmBAB; dihydrolipoyl dehydrogenase: lpd_1 (KS4_29920), lpd_2 (KS4_36940); pyruvate dehydrogenase E2 component (dihydrolipoyllysine-residue acetyltransferase): pdhC. Alternatively: 2 Reduced ferredoxin + Acetyl-CoA + CO2 + 2 H+ <=> 2 Oxidized ferredoxin + Pyruvate + CoA (R01196, EC 1.2.7.1, 1.2.7.11). Catalysed by 2-oxoglutarate/2-oxoacid ferredoxin oxidoreductase subunit alpha: korA (KS4_21480); 2-oxoglutarate/2-oxoacid ferredoxin oxidoreductase subunit beta: korB (KS4_21470); pyruvate-ferredoxin/flavodoxin oxidoreductase: nifJ (KS4_13300). Alternatively: Pyruvate + CoA + Oxidized flavodoxin <=> Acetyl-CoA + CO2 + Reduced flavodoxin (R10866, EC 1.2.8.1). Catalysed by pyruvate-ferredoxin/flavodoxin oxidoreductase: nifJ.
4) Enzyme N6-(dihydrolipoyl)lysine => Enzyme N6-(lipoyl)lysine. Enzyme N6-(dihydrolipoyl)lysine + NAD+ <=> Enzyme N6-(lipoyl)lysine + NADH + H+ (R07618, EC 1.8.1.4). Catalysed by dihydrolipoyl dehydrogenase: lpd_1, lpd_2.

Reaction sequence 5 (genes listed for only part of it)
1) L-Glutamate => N-Acetyl-L-glutamate. Acetyl-CoA + L-Glutamate <=> CoA + N-Acetyl-L-glutamate (R00259, EC 2.3.1.1). Catalysed by amino-acid N-acetyltransferase: argA (KS4_09990); glutamate N-acetyltransferase / amino-acid N-acetyltransferase: argJ (KS4_22600).
2) N-Acetyl-L-glutamate => N-Acetyl-L-glutamate 5-phosphate. ATP + N-Acetyl-L-glutamate <=> ADP + N-Acetyl-L-glutamate 5-phosphate (R02649, EC 2.7.2.8). Catalysed by acetylglutamate kinase: argB (KS4_13620).
3) N-Acetyl-L-glutamate 5-phosphate => N-Acetyl-L-glutamate 5-semialdehyde. N-Acetyl-L-glutamate 5-semialdehyde + Orthophosphate + NADP+ <=> N-Acetyl-L-glutamate 5-phosphate + NADPH + H+ (R03443, EC 1.2.1.38). Catalysed by N-acetyl-gamma-glutamyl-phosphate reductase: argC (KS4_28110).
4) N-Acetyl-L-glutamate 5-semialdehyde => N-Acetylornithine. Reaction R02283. No gene is listed for this step.
5) N-Acetylornithine => L-Ornithine. N-Acetylornithine + L-Glutamate <=> L-Ornithine + N-Acetyl-L-glutamate (R02282, EC 2.3.1.35). Catalysed by glutamate N-acetyltransferase / amino-acid N-acetyltransferase: argJ.

Reaction sequence 6 (genes listed for only part of it)
1) Pyruvate => (R)-2-Methylmalate. Reaction R07399. No gene is listed for this step.
2) (R)-2-Methylmalate => 2-Methylmaleate. (R)-2-Methylmalate <=> 2-Methylmaleate + H2O (R03896, EC 4.2.1.35). Catalysed by 3-isopropylmalate/(R)-2-methylmalate dehydratase large subunit: dmdA; 3-isopropylmalate/(R)-2-methylmalate dehydratase small subunit: dmdB.
3) 2-Methylmaleate => D-erythro-3-Methylmalate. 2-Methylmaleate + H2O <=> D-erythro-3-Methylmalate (R03898, EC 4.2.1.35). Catalysed by 3-isopropylmalate/(R)-2-methylmalate dehydratase large subunit: dmdA; 3-isopropylmalate/(R)-2-methylmalate dehydratase small subunit: dmdB.
4) D-erythro-3-Methylmalate => 2-Oxobutanoate. 2-Oxobutanoate + CO2 + NADH + H+ <=> D-erythro-3-Methylmalate + NAD+ (R00994, EC 1.1.1.85). Catalysed by 3-isopropylmalate dehydrogenase: leuB.

Further reactions
  L-Aspartate => 4-Phospho-L-aspartate. ATP + L-Aspartate <=> ADP + 4-Phospho-L-aspartate (R00480, EC 2.7.2.4). Catalysed by aspartate kinase: yclM (KS4_24710).
  4-Phospho-L-aspartate => L-Aspartate 4-semialdehyde. L-Aspartate 4-semialdehyde + Orthophosphate + NADP+ <=> 4-Phospho-L-aspartate + NADPH + H+ (R02291, EC 1.2.1.11). Catalysed by aspartate-semialdehyde dehydrogenase: asd2 (KS4_11460).
  Links 2-Oxoglutarate + L-Phenylalanine and L-Glutamate + Phenylpyruvate. L-Phenylalanine + 2-Oxoglutarate <=> Phenylpyruvate + L-Glutamate (R00694, EC 2.6.1.1). Catalysed by aspartate aminotransferase: aspC (KS4_11950).
  Links 2-Oxoglutarate + L-Tyrosine and L-Glutamate + 3-(4-Hydroxyphenyl)pyruvate. L-Tyrosine + 2-Oxoglutarate <=> 3-(4-Hydroxyphenyl)pyruvate + L-Glutamate (R00734, EC 2.6.1.1). Catalysed by aspartate aminotransferase: aspC.
  2-Oxoglutarate => Succinyl-CoA. 2 Reduced ferredoxin + Succinyl-CoA + CO2 + 2 H+ <=> 2 Oxidized ferredoxin + 2-Oxoglutarate + CoA (R01197, EC 1.2.7.11, 1.2.7.3). Catalysed by 2-oxoglutarate/2-oxoacid ferredoxin oxidoreductase subunit alpha: korA; 2-oxoglutarate/2-oxoacid ferredoxin oxidoreductase subunit beta: korB.
  2-Oxoglutarate => Succinyl-CoA. 2-Oxoglutarate + CoA + NAD+ <=> Succinyl-CoA + CO2 + NADH + H+ (R08549, EC 1.2.1.105). Catalysed by 2-oxoglutarate dehydrogenase E1 component: sucA (KS4_29940); dihydrolipoyl dehydrogenase: lpd_1, lpd_2; 2-oxoglutarate dehydrogenase E2 component (dihydrolipoamide succinyltransferase): sucB (KS4_29930).
  2-Oxoadipate => Glutaryl-CoA. 2-Oxoadipate + CoA + NAD+ <=> Glutaryl-CoA + CO2 + NADH + H+ (R01933, EC 1.2.1.-). Catalysed by dihydrolipoyl dehydrogenase: lpd_1, lpd_2; 2-oxoglutarate dehydrogenase E2 component (dihydrolipoamide succinyltransferase): sucB.
  2-Oxoadipate <=> L-2-Aminoadipate. L-2-Aminoadipate + 2-Oxoglutarate <=> 2-Oxoadipate + L-Glutamate (R01939, EC 2.6.1.39). Catalysed by 2-aminoadipate transaminase: lysN (KS4_00480).
  (S)-2-Acetolactate => (R)-Acetoin. (S)-2-Acetolactate <=> (R)-Acetoin + CO2 (R02948, EC 4.1.1.5). Catalysed by acetolactate decarboxylase: aldB_1 (KS4_36180), aldB_2 (KS4_36230).
  3-Methyl-2-oxobutanoic acid => 2-Methylpropanoyl-CoA. 3-Methyl-2-oxobutanoic acid + CoA + NAD+ <=> 2-Methylpropanoyl-CoA + CO2 + NADH + H+ (R01210, EC 1.2.1.25). Catalysed by dihydrolipoyl dehydrogenase: lpd_1, lpd_2.
  2-Oxobutanoate <=> (S)-2-Aminobutanoate. (S)-2-Aminobutanoate + 2-Oxoglutarate <=> 2-Oxobutanoate + L-Glutamate (R10991, EC 2.6.1.42). Catalysed by branched-chain amino acid aminotransferase: ilvE_1, ilvE_2.
  (S)-3-Methyl-2-oxopentanoic acid => (S)-2-Methylbutanoyl-CoA. (S)-3-Methyl-2-oxopentanoic acid + CoA + NAD+ <=> (S)-2-Methylbutanoyl-CoA + CO2 + NADH + H+ (R03171, EC 1.2.1.25). Catalysed by dihydrolipoyl dehydrogenase: lpd_1, lpd_2.
  Oxaloacetate <=> L-Aspartate. L-Aspartate + 2-Oxoglutarate <=> Oxaloacetate + L-Glutamate (R00355, EC 2.6.1.1). Catalysed by aspartate aminotransferase: aspC.
  alpha-Isopropylmalate => (2R,3S)-3-Isopropylmalate. (2R,3S)-3-Isopropylmalate <=> alpha-Isopropylmalate (R10170, EC 4.2.1.33). Catalysed by 3-isopropylmalate/(R)-2-methylmalate dehydratase large subunit: dmdA; 3-isopropylmalate/(R)-2-methylmalate dehydratase small subunit: dmdB.
  (2R,3S)-3-Isopropylmalate => 4-Methyl-2-oxopentanoate. (2R,3S)-3-Isopropylmalate + NAD+ <=> 4-Methyl-2-oxopentanoate + CO2 + NADH + H+ (R10052, EC 1.1.1.85). Catalysed by 3-isopropylmalate dehydrogenase: leuB.
  4-Methyl-2-oxopentanoate <=> L-Leucine. L-Leucine + 2-Oxoglutarate <=> 4-Methyl-2-oxopentanoate + L-Glutamate (R01090, EC 2.6.1.42). Catalysed by branched-chain amino acid aminotransferase: ilvE_1, ilvE_2.
  4-Methyl-2-oxopentanoate => 3-Methylbutanoyl-CoA. 4-Methyl-2-oxopentanoate + CoA + NAD+ <=> 3-Methylbutanoyl-CoA + CO2 + NADH + H+ (R01651, EC 1.2.1.25). Catalysed by dihydrolipoyl dehydrogenase: lpd_1, lpd_2.
  L-Alanine <=> Pyruvate. L-Alanine + Glyoxylate <=> Pyruvate + Glycine (R00369, EC 2.6.1.-). Catalysed by 2-aminoadipate transaminase: lysN.
  2-(2'-Methylthio)ethylmalic acid <=> 3-(2'-Methylthio)ethylmalic acid (R08620, EC 4.2.1.170). Catalysed by 3-isopropylmalate/(R)-2-methylmalate dehydratase large subunit: dmdA.
  Links 2-Oxo-5-methylthiopentanoic acid and Homomethionine. 2-Oxo-5-methylthiopentanoic acid + L-Amino acid <=> Homomethionine + 2-Oxo acid (R08622, EC 2.6.1.-). Catalysed by branched-chain amino acid aminotransferase: ilvE_1, ilvE_2.
  2-(3'-Methylthio)propylmalic acid <=> 3-(3'-Methylthio)propylmalic acid (R08624, EC 4.2.1.170). Catalysed by 3-isopropylmalate/(R)-2-methylmalate dehydratase large subunit: dmdA.
  Links 2-Oxo-6-methylthiohexanoic acid and Dihomomethionine. 2-Oxo-6-methylthiohexanoic acid + L-Amino acid <=> Dihomomethionine + 2-Oxo acid (R08626, EC 2.6.1.-). Catalysed by branched-chain amino acid aminotransferase: ilvE_1, ilvE_2.
  2-(4'-Methylthio)butylmalic acid <=> 3-(4'-Methylthio)butylmalic acid (R08628, EC 4.2.1.170). Catalysed by 3-isopropylmalate/(R)-2-methylmalate dehydratase large subunit: dmdA.
  2-(5'-Methylthio)pentylmalic acid <=> 3-(5'-Methylthio)pentylmalic acid (R08634, EC 4.2.1.170). Catalysed by 3-isopropylmalate/(R)-2-methylmalate dehydratase large subunit: dmdA.
  2-(6'-Methylthio)hexylmalic acid <=> 3-(6'-Methylthio)hexylmalic acid (R08641, EC 4.2.1.170). Catalysed by 3-isopropylmalate/(R)-2-methylmalate dehydratase large subunit: dmdA.
  2-(7'-Methylthio)heptylmalic acid <=> 3-(7'-Methylthio)heptylmalic acid (R08645, EC 4.2.1.170). Catalysed by 3-isopropylmalate/(R)-2-methylmalate dehydratase large subunit: dmdA.

Name of this pathway: 2-Oxocarboxylic acid metabolism - Poriferisphaera corsica
KEGG pathway pcor01210
Class: Pathway map

2-Oxocarboxylic acids, also called 2-oxo acids and alpha-keto acids, are the most elementary set of metabolites that includes pyruvate (2-oxopropanoate), 2-oxobutanoate, oxaloacetate (2-oxosuccinate) and 2-oxoglutarate. This diagram illustrates the architecture of chain extension and modification reaction modules for 2-oxocarboxylic acids. The chain extension module RM001 is a tricarboxylic pathway where acetyl-CoA derived carbon is used to extend the chain length by one. The chain modification modules RM002 (including RM032) and RM033, together with a reductive amination step (RC00006 or RC00036), generate basic and branched-chain amino acids, respectively. The modification module RM030 is used in the biosynthesis of glucosinolates, a class of plant secondary metabolites, for conversion to oxime followed by addition of thio-glucose moiety. Furthermore, the chain extension from 2-oxoadipate to 2-oxosuberate is followed by coenzyme B biosynthesis in methonogenic archaea.

Modules complete in this genome
  Valine/isoleucine biosynthesis, pyruvate => valine / 2-oxobutanoate => isoleucine (M00019)
  Citrate cycle, first carbon oxidation, oxaloacetate => 2-oxoglutarate (M00010)
  Citrate cycle, second carbon oxidation, 2-oxoglutarate => oxaloacetate (M00011)
  Leucine biosynthesis, 2-oxoisovalerate => 2-oxoisocaproate (M00432)
  Pyruvate oxidation, pyruvate => acetyl-CoA (M00307)

Related pathways
  Citrate cycle (TCA cycle); Arginine biosynthesis; Alanine, aspartate and glutamate metabolism; Glycine, serine and threonine metabolism; Cysteine and methionine metabolism; Valine, leucine and isoleucine biosynthesis; Lysine biosynthesis; Lysine degradation; Pyruvate metabolism; Propanoate metabolism; Methane metabolism
